1218173.9 (emmamglass/ProbioticsAndWomensHealth): Lysine biosynthesis
Organism: Alkalihalobacillus alcalophilus ATCC 27647 = CGMCC 1.3604
12 reactions and 30 genes.
The model file names no subsystems; reactions are grouped by the subsystem or pathway that their identifiers have in BiGG, VMH, KEGG or MetaCyc, so a group may be only a fragment of its pathway.
Gene identifiers with a prefix, such as lacy:A4V08_35160, appear to be sequence matches in KEGG and can belong to other species.

1. N-Succinyl-LL-2,6-diaminoheptanedioate amidohydrolase, EC 3.5.1.18
   N-Succinyl-L-2,6-diaminopimelate + H2O <=> Succinate + LL-2,6-Diaminopimelate  (cytosol)
   Genes: lacy:A4V08_35160 or sik:K710_1617 or asan:AWM72_03545 or ksc:CD178_00237 or gmc:GY4MC1_0762

2. N6-Acetyl-LL-2,6-diaminoheptanedioate amidohydrolase, EC 3.5.1.47
   N-acetyl-LL-2,6-diaminopimelate + H2O <=> LL-2,6-Diaminopimelate + Acetate  (cytosol)
   Genes: bkw:BkAM31D_15730

3. DAPE, EC 5.1.1.7
   LL-2,6-Diaminopimelate <=> meso-2,6-Diaminopimelate  (cytosol)
   Genes: bpf:BpOF4_04840

4. Udp-N-Acetylmuramoyl-L-Alanyl-D-Glutamate:(L)-Meso-2,6-Diaminoheptanedioate Gamma-Ligase (Adp-Forming), EC 6.3.2.13
   meso-2,6-Diaminopimelate + UDP-N-acetylmuramoyl-L-alanyl-D-glutamate + ATP => UDP-N-acetylmuramoyl-L-alanyl-D-gamma-glutamyl-meso-2-6-diaminopimelate + ADP + Phosphate + H+  (cytosol)
   Genes: plw:D5F53_32975 or bpf:BpOF4_00700

5. UDP-N-acetylmuramoyl-L-alanyl-D-glutamyl-meso-2,6-diaminopimeloyl-D-alanyl-D-alanine synthetase, EC 6.3.2.10, 6.3.2.15
   Ala-Ala + UDP-N-acetylmuramoyl-L-alanyl-D-gamma-glutamyl-meso-2-6-diaminopimelate + ATP <=> Phosphate + UDP-N-acetylmuramoyl-L-alanyl-D-glutamyl-6-carboxy-L-lysyl-D-alanyl- D-alanine + ADP + H+  (cytosol)
   Genes: slac:SKTS_14590 or lyz:DCE79_09165 or halk:CUU95_12670 or dsf:UWK_01734 or lgy:T479_09385 or bpf:BpOF4_00695 or hmo:HM1_1592

6. DAP-decarboxylase, EC 4.1.1.20
   H+ + meso-2,6-Diaminopimelate => CO2 + L-Lysine  (cytosol)
   Genes: bpf:BpOF4_14880

7. 2-Aminoadipic Aminotransferase, EC 2.6.1.39
   2-Oxoglutarate + L-2-Aminoadipate <=> L-Glutamate + 2-Oxoadipate  (cytosol)
   Genes: clb:Clo1100_2190 or has:Halsa_2304 or ths:TES1_1327 or bsy:I653_04775 or clj:CLJU_c29430 or bkw:BkAM31D_04290 or sti:Sthe_2225 or dgi:Desgi_0526

8. N-Succinyl-L-2,6-Diaminoheptanedioate:2-Oxoglutarate Amino-Transferase, EC 2.6.1.17
   2-Oxoglutarate + N-Succinyl-L-2,6-diaminopimelate <=> N-Succinyl-L-2-amino-6-oxopimelate + L-Glutamate  (cytosol)
   Genes: bkw:BkAM31D_15735 or gea:GARCT_00766

9. Acetyl-L,L-diaminopimelate aminotransferase, EC 2.6.1.-
   2-Oxoglutarate + N-acetyl-LL-2,6-diaminopimelate <=> L-Glutamate + L-2-Acetamido-6-oxopimelate  (cytosol)
   Genes: bse:Bsel_2046

10. Acetyl-CoA:L-2,3,4,5-tetrahydrodipicolinate N2-acetyltransferase, EC 2.3.1.89
   H2O + Acetyl-CoA + tetrahydrodipicolinate <=> L-2-Acetamido-6-oxopimelate + CoA  (cytosol)
   Genes: bkw:BkAM31D_15740

11. (S)-2,3,4,5-tetrahydropyridine-2,6-dicarboxylate:NAD(P)+ oxidoreductase, EC 1.3.1.26
   tetrahydrodipicolinate + NAD <=> Dihydrodipicolinate + NADH + H+  (cytosol)
   Genes: bpf:BpOF4_15565

12. (S)-2,3,4,5-tetrahydropyridine-2,6-dicarboxylate:NAD(P)+ oxidoreductase, EC 1.3.1.26
   NADP + tetrahydrodipicolinate <=> NADPH + H+ + Dihydrodipicolinate  (cytosol)
   Genes: bpf:BpOF4_15565